A KEGG organism pathway
Organism: Leucoraja erinaceus (little skate) (Eukaryotes > Animals > other Vertebrates > Cartilaginous fishes)
The steps and any description are KEGG's general ones. This genome's genes are matched to them by orthology.

## Reaction sequence 1 (genes listed for only part of it)
(1) Oxaloacetate + Acetyl-CoA => Citrate. Reaction R00351. No gene is listed for this step.
(2) Citrate => Isocitrate. Citrate <=> cis-Aconitate + H2O (R01325, EC 4.2.1.3). Catalysed by aconitate hydratase: aco1 (129695488), aco2 (129713851). Then: Isocitrate <=> cis-Aconitate + H2O (R01900, EC 4.2.1.3). Catalysed by aconitate hydratase: aco1, aco2. Alternatively: Citrate <=> Isocitrate (R01324, EC 4.2.1.3). Catalysed by aconitate hydratase: aco1, aco2.
(3) Isocitrate => 2-Oxoglutarate. Isocitrate + NADP+ <=> Oxalosuccinate + NADPH + H+ (R01899, EC 1.1.1.42). Catalysed by isocitrate dehydrogenase: 129695325, idh1 (129698570), idh2 (129712539). Then: Oxalosuccinate <=> 2-Oxoglutarate + CO2 (R00268, EC 1.1.1.42). Catalysed by isocitrate dehydrogenase: 129695325, idh1, idh2. Alternatively: Isocitrate + NADP+ <=> 2-Oxoglutarate + CO2 + NADPH + H+ (R00267, EC 1.1.1.42). Catalysed by isocitrate dehydrogenase: 129695325, idh1, idh2. Alternatively: Isocitrate + NAD+ <=> 2-Oxoglutarate + CO2 + NADH + H+ (R00709, EC 1.1.1.41). Catalysed by isocitrate dehydrogenase (NAD+): 129693932, idh3a (129713565).

## Further reactions
3-Methyl-2-oxobutanoic acid <=> L-Valine. L-Valine + 2-Oxoglutarate <=> 3-Methyl-2-oxobutanoic acid + L-Glutamate (R01214, EC 2.6.1.42). Catalysed by branched-chain amino acid aminotransferase: bcat1 (129707667), 129713842.
(S)-3-Methyl-2-oxopentanoic acid <=> L-Isoleucine. L-Isoleucine + 2-Oxoglutarate <=> (S)-3-Methyl-2-oxopentanoic acid + L-Glutamate (R02199, EC 2.6.1.42). Catalysed by branched-chain amino acid aminotransferase: bcat1, 129713842.
L-Glutamate => N-Acetyl-L-glutamate. Acetyl-CoA + L-Glutamate <=> CoA + N-Acetyl-L-glutamate (R00259, EC 2.3.1.1). Catalysed by N-acetylglutamate synthase: nags (129710324).
N-Acetylornithine => L-Ornithine. N-Acetylornithine + H2O <=> Acetate + L-Ornithine (R00669, EC 3.5.1.14). Catalysed by aminoacylase: 129704611.
2-Oxoglutarate <=> L-Glutamate. L-Alanine + 2-Oxoglutarate <=> Pyruvate + L-Glutamate (R00258, EC 2.6.1.2). Catalysed by alanine transaminase: gpt2 (129705005), 129716189, 129716205.
Links 2-Oxoglutarate + L-Phenylalanine and L-Glutamate + Phenylpyruvate. L-Phenylalanine + 2-Oxoglutarate <=> Phenylpyruvate + L-Glutamate (R00694, EC 2.6.1.1). Catalysed by aspartate aminotransferase, cytoplasmic: got1 (129704132), 129713337; aspartate aminotransferase, mitochondrial: got2a (129705244).
Links 2-Oxoglutarate + L-Tyrosine and L-Glutamate + 3-(4-Hydroxyphenyl)pyruvate. L-Tyrosine + 2-Oxoglutarate <=> 3-(4-Hydroxyphenyl)pyruvate + L-Glutamate (R00734, EC 2.6.1.1). Catalysed by aspartate aminotransferase, cytoplasmic: got1, 129713337; aspartate aminotransferase, mitochondrial: got2a.
2-Oxoglutarate => Succinyl-CoA. 2-Oxoglutarate + CoA + NAD+ <=> Succinyl-CoA + CO2 + NADH + H+ (R08549, EC 1.2.1.105). Catalysed by 2-oxoglutarate dehydrogenase E1 component: 129712906, 129713403; dihydrolipoyl dehydrogenase: dldh (129707622); 2-oxoglutarate dehydrogenase E2 component (dihydrolipoamide succinyltransferase): dlst (129699995).
2-Oxoadipate => Glutaryl-CoA. 2-Oxoadipate + CoA + NAD+ <=> Glutaryl-CoA + CO2 + NADH + H+ (R01933, EC 1.2.1.-). Catalysed by dihydrolipoyl dehydrogenase: dldh; 2-oxoglutarate dehydrogenase E2 component (dihydrolipoamide succinyltransferase): dlst; 2-oxoadipate dehydrogenase E1 component: dhtkd1 (129707957).
2-Oxoadipate <=> L-2-Aminoadipate. L-2-Aminoadipate + 2-Oxoglutarate <=> 2-Oxoadipate + L-Glutamate (R01939, EC 2.6.1.39). Catalysed by kynurenine/2-aminoadipate aminotransferase: aadat (129695409).
Pyruvate => Acetyl-CoA. Pyruvate + CoA + NAD+ <=> Acetyl-CoA + CO2 + NADH + H+ (R00209, EC 1.2.1.104). Catalysed by pyruvate dehydrogenase E1 component subunit alpha: 129702884; pyruvate dehydrogenase E1 component subunit beta: pdhb (129704472); dihydrolipoyl dehydrogenase: dldh; pyruvate dehydrogenase E2 component (dihydrolipoyllysine-residue acetyltransferase): dlat (129712328).
3-Methyl-2-oxobutanoic acid => 2-Methylpropanoyl-CoA. 3-Methyl-2-oxobutanoic acid + CoA + NAD+ <=> 2-Methylpropanoyl-CoA + CO2 + NADH + H+ (R01210, EC 1.2.1.25). Catalysed by 2-oxoisovalerate dehydrogenase E1 component subunit alpha: bckdha (129714177); 2-oxoisovalerate dehydrogenase E1 component subunit beta: bckdhb (129697469); dihydrolipoyl dehydrogenase: dldh; 2-oxoisovalerate dehydrogenase E2 component (dihydrolipoyl transacylase): dbt (129701239).
2-Oxobutanoate <=> (S)-2-Aminobutanoate. (S)-2-Aminobutanoate + 2-Oxoglutarate <=> 2-Oxobutanoate + L-Glutamate (R10991, EC 2.6.1.42). Catalysed by branched-chain amino acid aminotransferase: bcat1, 129713842.
2-Oxobutanoate <=> (S)-2-Aminobutanoate. L-Alanine + 2-Oxobutanoate <=> Pyruvate + (S)-2-Aminobutanoate (R10992, EC 2.6.1.44). Catalysed by alanine-glyoxylate transaminase / (R)-3-amino-2-methylpropionate-pyruvate transaminase: agxt2 (129715313).
(S)-3-Methyl-2-oxopentanoic acid => (S)-2-Methylbutanoyl-CoA. (S)-3-Methyl-2-oxopentanoic acid + CoA + NAD+ <=> (S)-2-Methylbutanoyl-CoA + CO2 + NADH + H+ (R03171, EC 1.2.1.25). Catalysed by 2-oxoisovalerate dehydrogenase E1 component subunit alpha: bckdha; 2-oxoisovalerate dehydrogenase E1 component subunit beta: bckdhb; dihydrolipoyl dehydrogenase: dldh; 2-oxoisovalerate dehydrogenase E2 component (dihydrolipoyl transacylase): dbt.
Oxaloacetate <=> L-Aspartate. L-Aspartate + 2-Oxoglutarate <=> Oxaloacetate + L-Glutamate (R00355, EC 2.6.1.1). Catalysed by aspartate aminotransferase, cytoplasmic: got1, 129713337; aspartate aminotransferase, mitochondrial: got2a.
4-Methyl-2-oxopentanoate <=> L-Leucine. L-Leucine + 2-Oxoglutarate <=> 4-Methyl-2-oxopentanoate + L-Glutamate (R01090, EC 2.6.1.42). Catalysed by branched-chain amino acid aminotransferase: bcat1, 129713842.
4-Methyl-2-oxopentanoate => 3-Methylbutanoyl-CoA. 4-Methyl-2-oxopentanoate + CoA + NAD+ <=> 3-Methylbutanoyl-CoA + CO2 + NADH + H+ (R01651, EC 1.2.1.25). Catalysed by 2-oxoisovalerate dehydrogenase E1 component subunit alpha: bckdha; 2-oxoisovalerate dehydrogenase E1 component subunit beta: bckdhb; dihydrolipoyl dehydrogenase: dldh; 2-oxoisovalerate dehydrogenase E2 component (dihydrolipoyl transacylase): dbt.
L-Alanine <=> Pyruvate. L-Alanine + Glyoxylate <=> Pyruvate + Glycine (R00369, EC 2.6.1.44). Catalysed by alanine-glyoxylate transaminase / (R)-3-amino-2-methylpropionate-pyruvate transaminase: agxt2; alanine-glyoxylate transaminase / serine-glyoxylate transaminase / serine-pyruvate transaminase: agxta (129703527).
Links 2-Oxo-5-methylthiopentanoic acid and Homomethionine. 2-Oxo-5-methylthiopentanoic acid + L-Amino acid <=> Homomethionine + 2-Oxo acid (R08622, EC 2.6.1.-). Catalysed by branched-chain amino acid aminotransferase: bcat1, 129713842.
Links 2-Oxo-6-methylthiohexanoic acid and Dihomomethionine. 2-Oxo-6-methylthiohexanoic acid + L-Amino acid <=> Dihomomethionine + 2-Oxo acid (R08626, EC 2.6.1.-). Catalysed by branched-chain amino acid aminotransferase: bcat1, 129713842.

The pathway described above: 2-Oxocarboxylic acid metabolism - Leucoraja erinaceus (little skate)
KEGG pathway leri01210
Class: Pathway map

2-Oxocarboxylic acids, also called 2-oxo acids and alpha-keto acids, are the most elementary set of metabolites that includes pyruvate (2-oxopropanoate), 2-oxobutanoate, oxaloacetate (2-oxosuccinate) and 2-oxoglutarate. This diagram illustrates the architecture of chain extension and modification reaction modules for 2-oxocarboxylic acids. The chain extension module RM001 is a tricarboxylic pathway where acetyl-CoA derived carbon is used to extend the chain length by one. The chain modification modules RM002 (including RM032) and RM033, together with a reductive amination step (RC00006 or RC00036), generate basic and branched-chain amino acids, respectively. The modification module RM030 is used in the biosynthesis of glucosinolates, a class of plant secondary metabolites, for conversion to oxime followed by addition of thio-glucose moiety. Furthermore, the chain extension from 2-oxoadipate to 2-oxosuberate is followed by coenzyme B biosynthesis in methonogenic archaea.

## Modules complete in this genome
Lysine degradation, lysine => saccharopine => acetoacetyl-CoA (M00032)
Citrate cycle, second carbon oxidation, 2-oxoglutarate => oxaloacetate (M00011)
Pyruvate oxidation, pyruvate => acetyl-CoA (M00307)
